Metabolic pathways - Brevundimonas albigilva (part 1 of 7)
KEGG pathway balb01100
Organism: Brevundimonas albigilva (Prokaryotes > Bacteria > Alphaproteobacteria > Brevundimonas)
Derived from the reference map by orthology, which does not show that the pathway is active here.
Class: Pathway map

## Fatty acid biosynthesis, elongation (module M00083, complete in this genome)
Step 1: Acetyl-[acyl-carrier protein] + Malonyl-[acyl-carrier protein] <=> Acetoacetyl-[acp]. Acetyl-[acyl-carrier protein] + Malonyl-[acyl-carrier protein] <=> Acetoacetyl-[acp] + CO2 + Acyl-carrier protein (R04355, EC 2.3.1.179, 2.3.1.41). Catalysed by 3-oxoacyl-[acyl-carrier-protein] synthase I: fabB (M8231_00750); 3-oxoacyl-[acyl-carrier-protein] synthase II: fabF (M8231_11170).
Step 2: Acetoacetyl-[acp] <=> (3R)-3-Hydroxybutanoyl-[acyl-carrier protein]. (3R)-3-Hydroxybutanoyl-[acyl-carrier protein] + NADP+ <=> Acetoacetyl-[acp] + NADPH + H+ (R04533, EC 1.1.1.100). Catalysed by 3-oxoacyl-[acyl-carrier protein] reductase: M8231_00940, M8231_03640, M8231_10175, fabG (M8231_11180).
Step 3: (3R)-3-Hydroxybutanoyl-[acyl-carrier protein] <=> But-2-enoyl-[acyl-carrier protein]. (3R)-3-Hydroxybutanoyl-[acyl-carrier protein] <=> But-2-enoyl-[acyl-carrier protein] + H2O (R04428, EC 4.2.1.59). Catalysed by 3-hydroxyacyl-[acyl-carrier protein] dehydratase / trans-2-decenoyl-[acyl-carrier protein] isomerase: fabA (M8231_00745); 3-hydroxyacyl-[acyl-carrier-protein] dehydratase: fabZ (M8231_07015).
Step 4: But-2-enoyl-[acyl-carrier protein] <=> Butyryl-[acp]. Butyryl-[acp] + NAD+ <=> But-2-enoyl-[acyl-carrier protein] + NADH + H+ (R04429, EC 1.3.1.9). Catalysed by enoyl-[acyl-carrier protein] reductase I: M8231_15925. Alternatively: Butyryl-[acp] + NADP+ <=> But-2-enoyl-[acyl-carrier protein] + NADPH + H+ (R04430, EC 1.3.1.10). Catalysed by enoyl-[acyl-carrier protein] reductase I: M8231_15925.
Step 5: Butyryl-[acp] + Malonyl-[acyl-carrier protein] <=> 3-Oxohexanoyl-[acp]. Butyryl-[acp] + Malonyl-[acyl-carrier protein] <=> 3-Oxohexanoyl-[acp] + CO2 + Acyl-carrier protein (R04952, EC 2.3.1.179, 2.3.1.41). Catalysed by 3-oxoacyl-[acyl-carrier-protein] synthase I: fabB; 3-oxoacyl-[acyl-carrier-protein] synthase II: fabF.
Step 6: 3-Oxohexanoyl-[acp] <=> (3R)-3-Hydroxyhexanoyl-[acyl-carrier protein]. (3R)-3-Hydroxyhexanoyl-[acyl-carrier protein] + NADP+ <=> 3-Oxohexanoyl-[acp] + NADPH + H+ (R04953, EC 1.1.1.100). Catalysed by 3-oxoacyl-[acyl-carrier protein] reductase: M8231_00940, M8231_03640, M8231_10175, fabG.
Step 7: (3R)-3-Hydroxyhexanoyl-[acyl-carrier protein] <=> trans-Hex-2-enoyl-[acp]. (3R)-3-Hydroxyhexanoyl-[acyl-carrier protein] <=> trans-Hex-2-enoyl-[acp] + H2O (R04954, EC 4.2.1.59). Catalysed by 3-hydroxyacyl-[acyl-carrier protein] dehydratase / trans-2-decenoyl-[acyl-carrier protein] isomerase: fabA; 3-hydroxyacyl-[acyl-carrier-protein] dehydratase: fabZ.
Step 8: trans-Hex-2-enoyl-[acp] <=> Hexanoyl-[acp]. Hexanoyl-[acp] + NAD+ <=> trans-Hex-2-enoyl-[acp] + NADH + H+ (R04955, EC 1.3.1.9). Catalysed by enoyl-[acyl-carrier protein] reductase I: M8231_15925. Alternatively: Hexanoyl-[acp] + NADP+ <=> trans-Hex-2-enoyl-[acp] + NADPH + H+ (R04956, EC 1.3.1.10). Catalysed by enoyl-[acyl-carrier protein] reductase I: M8231_15925.
Step 9: Hexanoyl-[acp] + Malonyl-[acyl-carrier protein] <=> 3-Oxooctanoyl-[acp]. Hexanoyl-[acp] + Malonyl-[acyl-carrier protein] <=> 3-Oxooctanoyl-[acp] + CO2 + Acyl-carrier protein (R04957, EC 2.3.1.179, 2.3.1.41). Catalysed by 3-oxoacyl-[acyl-carrier-protein] synthase I: fabB; 3-oxoacyl-[acyl-carrier-protein] synthase II: fabF.
Step 10: 3-Oxooctanoyl-[acp] <=> (3R)-3-Hydroxyoctanoyl-[acyl-carrier protein]. (3R)-3-Hydroxyoctanoyl-[acyl-carrier protein] + NADP+ <=> 3-Oxooctanoyl-[acp] + NADPH + H+ (R04536, EC 1.1.1.100). Catalysed by 3-oxoacyl-[acyl-carrier protein] reductase: M8231_00940, M8231_03640, M8231_10175, fabG.
Step 11: (3R)-3-Hydroxyoctanoyl-[acyl-carrier protein] <=> trans-Oct-2-enoyl-[acp]. (3R)-3-Hydroxyoctanoyl-[acyl-carrier protein] <=> trans-Oct-2-enoyl-[acp] + H2O (R04537, EC 4.2.1.59). Catalysed by 3-hydroxyacyl-[acyl-carrier protein] dehydratase / trans-2-decenoyl-[acyl-carrier protein] isomerase: fabA; 3-hydroxyacyl-[acyl-carrier-protein] dehydratase: fabZ.
Step 12: trans-Oct-2-enoyl-[acp] <=> Octanoyl-[acp]. Octanoyl-[acp] + NAD+ <=> trans-Oct-2-enoyl-[acp] + NADH + H+ (R04958, EC 1.3.1.9). Catalysed by enoyl-[acyl-carrier protein] reductase I: M8231_15925. Alternatively: Octanoyl-[acp] + NADP+ <=> trans-Oct-2-enoyl-[acp] + NADPH + H+ (R04959, EC 1.3.1.10). Catalysed by enoyl-[acyl-carrier protein] reductase I: M8231_15925.
Step 13: Octanoyl-[acp] + Malonyl-[acyl-carrier protein] <=> 3-Oxodecanoyl-[acp]. Octanoyl-[acp] + Malonyl-[acyl-carrier protein] <=> 3-Oxodecanoyl-[acp] + CO2 + Acyl-carrier protein (R04960, EC 2.3.1.179, 2.3.1.41). Catalysed by 3-oxoacyl-[acyl-carrier-protein] synthase I: fabB; 3-oxoacyl-[acyl-carrier-protein] synthase II: fabF.
Step 14: 3-Oxodecanoyl-[acp] <=> (3R)-3-Hydroxydecanoyl-[acyl-carrier protein]. (3R)-3-Hydroxydecanoyl-[acyl-carrier protein] + NADP+ <=> 3-Oxodecanoyl-[acp] + NADPH (R04534, EC 1.1.1.100). Catalysed by 3-oxoacyl-[acyl-carrier protein] reductase: M8231_00940, M8231_03640, M8231_10175, fabG.
Step 15: (3R)-3-Hydroxydecanoyl-[acyl-carrier protein] <=> trans-Dec-2-enoyl-[acp]. (3R)-3-Hydroxydecanoyl-[acyl-carrier protein] <=> trans-Dec-2-enoyl-[acp] + H2O (R04535, EC 4.2.1.59). Catalysed by 3-hydroxyacyl-[acyl-carrier protein] dehydratase / trans-2-decenoyl-[acyl-carrier protein] isomerase: fabA; 3-hydroxyacyl-[acyl-carrier-protein] dehydratase: fabZ.
Step 16: trans-Dec-2-enoyl-[acp] <=> Decanoyl-[acp]. Decanoyl-[acp] + NAD+ <=> trans-Dec-2-enoyl-[acp] + NADH + H+ (R04961, EC 1.3.1.9). Catalysed by enoyl-[acyl-carrier protein] reductase I: M8231_15925. Alternatively: Decanoyl-[acp] + NADP+ <=> trans-Dec-2-enoyl-[acp] + NADPH + H+ (R04962, EC 1.3.1.10). Catalysed by enoyl-[acyl-carrier protein] reductase I: M8231_15925.
Step 17: Decanoyl-[acp] + Malonyl-[acyl-carrier protein] <=> 3-Oxododecanoyl-[acp]. Decanoyl-[acp] + Malonyl-[acyl-carrier protein] <=> 3-Oxododecanoyl-[acp] + CO2 + Acyl-carrier protein (R04963, EC 2.3.1.179, 2.3.1.41). Catalysed by 3-oxoacyl-[acyl-carrier-protein] synthase I: fabB; 3-oxoacyl-[acyl-carrier-protein] synthase II: fabF.
Step 18: 3-Oxododecanoyl-[acp] <=> (3R)-3-Hydroxydodecanoyl-[acyl-carrier protein]. (3R)-3-Hydroxydodecanoyl-[acyl-carrier protein] + NADP+ <=> 3-Oxododecanoyl-[acp] + NADPH + H+ (R04964, EC 1.1.1.100). Catalysed by 3-oxoacyl-[acyl-carrier protein] reductase: M8231_00940, M8231_03640, M8231_10175, fabG.
Step 19: (3R)-3-Hydroxydodecanoyl-[acyl-carrier protein] <=> trans-Dodec-2-enoyl-[acp]. (3R)-3-Hydroxydodecanoyl-[acyl-carrier protein] <=> trans-Dodec-2-enoyl-[acp] + H2O (R04965, EC 4.2.1.59). Catalysed by 3-hydroxyacyl-[acyl-carrier protein] dehydratase / trans-2-decenoyl-[acyl-carrier protein] isomerase: fabA; 3-hydroxyacyl-[acyl-carrier-protein] dehydratase: fabZ.
Step 20: trans-Dodec-2-enoyl-[acp] <=> Dodecanoyl-[acyl-carrier protein]. Dodecanoyl-[acyl-carrier protein] + NAD+ <=> trans-Dodec-2-enoyl-[acp] + NADH + H+ (R04724, EC 1.3.1.9). Catalysed by enoyl-[acyl-carrier protein] reductase I: M8231_15925. Alternatively: Dodecanoyl-[acyl-carrier protein] + NADP+ <=> trans-Dodec-2-enoyl-[acp] + NADPH + H+ (R04725, EC 1.3.1.10). Catalysed by enoyl-[acyl-carrier protein] reductase I: M8231_15925.
Step 21: Dodecanoyl-[acyl-carrier protein] + Malonyl-[acyl-carrier protein] <=> 3-Oxotetradecanoyl-[acp]. Dodecanoyl-[acyl-carrier protein] + Malonyl-[acyl-carrier protein] <=> 3-Oxotetradecanoyl-[acp] + CO2 + Acyl-carrier protein (R04726, EC 2.3.1.179, 2.3.1.41). Catalysed by 3-oxoacyl-[acyl-carrier-protein] synthase I: fabB; 3-oxoacyl-[acyl-carrier-protein] synthase II: fabF.
Step 22: 3-Oxotetradecanoyl-[acp] <=> (3R)-3-Hydroxytetradecanoyl-[acyl-carrier protein]. (3R)-3-Hydroxytetradecanoyl-[acyl-carrier protein] + NADP+ <=> 3-Oxotetradecanoyl-[acp] + NADPH + H+ (R04566, EC 1.1.1.100). Catalysed by 3-oxoacyl-[acyl-carrier protein] reductase: M8231_00940, M8231_03640, M8231_10175, fabG.
Step 23: (3R)-3-Hydroxytetradecanoyl-[acyl-carrier protein] <=> trans-Tetradec-2-enoyl-[acp]. (3R)-3-Hydroxytetradecanoyl-[acyl-carrier protein] <=> trans-Tetradec-2-enoyl-[acp] + H2O (R04568, EC 4.2.1.59). Catalysed by 3-hydroxyacyl-[acyl-carrier protein] dehydratase / trans-2-decenoyl-[acyl-carrier protein] isomerase: fabA; 3-hydroxyacyl-[acyl-carrier-protein] dehydratase: fabZ.
Step 24: trans-Tetradec-2-enoyl-[acp] <=> Tetradecanoyl-[acp]. Tetradecanoyl-[acp] + NAD+ <=> trans-Tetradec-2-enoyl-[acp] + NADH + H+ (R04966, EC 1.3.1.9). Catalysed by enoyl-[acyl-carrier protein] reductase I: M8231_15925. Alternatively: Tetradecanoyl-[acp] + NADP+ <=> trans-Tetradec-2-enoyl-[acp] + NADPH + H+ (R04967, EC 1.3.1.10). Catalysed by enoyl-[acyl-carrier protein] reductase I: M8231_15925.
Step 25: Tetradecanoyl-[acp] + Malonyl-[acyl-carrier protein] <=> 3-Oxohexadecanoyl-[acp]. Tetradecanoyl-[acp] + Malonyl-[acyl-carrier protein] <=> 3-Oxohexadecanoyl-[acp] + CO2 + Acyl-carrier protein (R04968, EC 2.3.1.179, 2.3.1.41). Catalysed by 3-oxoacyl-[acyl-carrier-protein] synthase I: fabB; 3-oxoacyl-[acyl-carrier-protein] synthase II: fabF.
Step 26: 3-Oxohexadecanoyl-[acp] <=> (3R)-3-Hydroxypalmitoyl-[acyl-carrier protein]. (3R)-3-Hydroxypalmitoyl-[acyl-carrier protein] + NADP+ <=> 3-Oxohexadecanoyl-[acp] + NADPH + H+ (R04543, EC 1.1.1.100). Catalysed by 3-oxoacyl-[acyl-carrier protein] reductase: M8231_00940, M8231_03640, M8231_10175, fabG.
Step 27: (3R)-3-Hydroxypalmitoyl-[acyl-carrier protein] <=> trans-Hexadec-2-enoyl-[acp]. (3R)-3-Hydroxypalmitoyl-[acyl-carrier protein] <=> trans-Hexadec-2-enoyl-[acp] + H2O (R04544, EC 4.2.1.59). Catalysed by 3-hydroxyacyl-[acyl-carrier protein] dehydratase / trans-2-decenoyl-[acyl-carrier protein] isomerase: fabA; 3-hydroxyacyl-[acyl-carrier-protein] dehydratase: fabZ.
Step 28: trans-Hexadec-2-enoyl-[acp] <=> Hexadecanoyl-[acp]. Hexadecanoyl-[acp] + NAD+ <=> trans-Hexadec-2-enoyl-[acp] + NADH + H+ (R04969, EC 1.3.1.9). Catalysed by enoyl-[acyl-carrier protein] reductase I: M8231_15925. Alternatively: Hexadecanoyl-[acp] + NADP+ <=> trans-Hexadec-2-enoyl-[acp] + NADPH + H+ (R04970, EC 1.3.1.10). Catalysed by enoyl-[acyl-carrier protein] reductase I: M8231_15925.

## beta-Oxidation (module M00087, complete in this genome)
Step 1: Palmitoyl-CoA <=> trans-Hexadec-2-enoyl-CoA. Palmitoyl-CoA + FAD <=> trans-Hexadec-2-enoyl-CoA + FADH2 (R01279, EC 1.3.8.7, 1.3.8.8, 1.3.99.-). Catalysed by acyl-CoA dehydrogenase: M8231_09480, M8231_12970, M8231_13010, M8231_13055; long-chain-acyl-CoA dehydrogenase: M8231_09545, M8231_11945; acyl-CoA dehydrogenase: M8231_05480.
Step 2: trans-Hexadec-2-enoyl-CoA <=> (S)-3-Hydroxyhexadecanoyl-CoA. (S)-3-Hydroxyhexadecanoyl-CoA <=> trans-Hexadec-2-enoyl-CoA + H2O (R04738, EC 4.2.1.17). Catalysed by 3-hydroxyacyl-CoA dehydrogenase / enoyl-CoA hydratase / 3-hydroxybutyryl-CoA epimerase: M8231_12735.
Step 3: (S)-3-Hydroxyhexadecanoyl-CoA <=> 3-Oxopalmitoyl-CoA. (S)-3-Hydroxyhexadecanoyl-CoA + NAD+ <=> 3-Oxopalmitoyl-CoA + NADH + H+ (R04737, EC 1.1.1.35). Catalysed by 3-hydroxyacyl-CoA dehydrogenase / enoyl-CoA hydratase / 3-hydroxybutyryl-CoA epimerase: M8231_12735; 3-hydroxyacyl-CoA dehydrogenase: M8231_13085.
Step 4: 3-Oxopalmitoyl-CoA <=> Tetradecanoyl-CoA + Acetyl-CoA. Tetradecanoyl-CoA + Acetyl-CoA <=> CoA + 3-Oxopalmitoyl-CoA (R03991, EC 2.3.1.16). Catalysed by acetyl-CoA acyltransferase: M8231_00315, M8231_13015.
Step 5: Tetradecanoyl-CoA <=> trans-Tetradec-2-enoyl-CoA. Tetradecanoyl-CoA + FAD <=> trans-Tetradec-2-enoyl-CoA + FADH2 (R03990, EC 1.3.8.7, 1.3.8.8, 1.3.99.-). Catalysed by acyl-CoA dehydrogenase: M8231_09480, M8231_12970, M8231_13010, M8231_13055; long-chain-acyl-CoA dehydrogenase: M8231_09545, M8231_11945; acyl-CoA dehydrogenase: M8231_05480.
Step 6: trans-Tetradec-2-enoyl-CoA <=> (S)-3-Hydroxytetradecanoyl-CoA. (S)-3-Hydroxytetradecanoyl-CoA <=> trans-Tetradec-2-enoyl-CoA + H2O (R04740, EC 4.2.1.17). Catalysed by 3-hydroxyacyl-CoA dehydrogenase / enoyl-CoA hydratase / 3-hydroxybutyryl-CoA epimerase: M8231_12735.
Step 7: (S)-3-Hydroxytetradecanoyl-CoA <=> 3-Oxotetradecanoyl-CoA. (S)-3-Hydroxytetradecanoyl-CoA + NAD+ <=> 3-Oxotetradecanoyl-CoA + NADH (R04739, EC 1.1.1.35). Catalysed by 3-hydroxyacyl-CoA dehydrogenase / enoyl-CoA hydratase / 3-hydroxybutyryl-CoA epimerase: M8231_12735; 3-hydroxyacyl-CoA dehydrogenase: M8231_13085.
Step 8: 3-Oxotetradecanoyl-CoA <=> Lauroyl-CoA + Acetyl-CoA. Lauroyl-CoA + Acetyl-CoA <=> CoA + 3-Oxotetradecanoyl-CoA (R03858, EC 2.3.1.16). Catalysed by acetyl-CoA acyltransferase: M8231_00315, M8231_13015.
Step 9: Lauroyl-CoA <=> 2-trans-Dodecenoyl-CoA. Lauroyl-CoA + FAD <=> 2-trans-Dodecenoyl-CoA + FADH2 (R03857, EC 1.3.8.7, 1.3.8.8, 1.3.99.-). Catalysed by acyl-CoA dehydrogenase: M8231_09480, M8231_12970, M8231_13010, M8231_13055; long-chain-acyl-CoA dehydrogenase: M8231_09545, M8231_11945; acyl-CoA dehydrogenase: M8231_05480.
Step 10: 2-trans-Dodecenoyl-CoA <=> (S)-3-Hydroxydodecanoyl-CoA. (S)-3-Hydroxydodecanoyl-CoA <=> 2-trans-Dodecenoyl-CoA + H2O (R04170, EC 4.2.1.17). Catalysed by 3-hydroxyacyl-CoA dehydrogenase / enoyl-CoA hydratase / 3-hydroxybutyryl-CoA epimerase: M8231_12735.
Step 11: (S)-3-Hydroxydodecanoyl-CoA <=> 3-Oxododecanoyl-CoA. (S)-3-Hydroxydodecanoyl-CoA + NAD+ <=> 3-Oxododecanoyl-CoA + NADH + H+ (R04741, EC 1.1.1.35). Catalysed by 3-hydroxyacyl-CoA dehydrogenase / enoyl-CoA hydratase / 3-hydroxybutyryl-CoA epimerase: M8231_12735; 3-hydroxyacyl-CoA dehydrogenase: M8231_13085.
Step 12: 3-Oxododecanoyl-CoA <=> Decanoyl-CoA + Acetyl-CoA. Decanoyl-CoA + Acetyl-CoA <=> CoA + 3-Oxododecanoyl-CoA (R04742, EC 2.3.1.16). Catalysed by acetyl-CoA acyltransferase: M8231_00315, M8231_13015.
Step 13: Decanoyl-CoA <=> trans-Dec-2-enoyl-CoA. Decanoyl-CoA + FAD <=> trans-Dec-2-enoyl-CoA + FADH2 (R04754, EC 1.3.8.7, 1.3.8.8, 1.3.99.-). Catalysed by acyl-CoA dehydrogenase: M8231_09480, M8231_12970, M8231_13010, M8231_13055; long-chain-acyl-CoA dehydrogenase: M8231_09545, M8231_11945; acyl-CoA dehydrogenase: M8231_05480.
Step 14: trans-Dec-2-enoyl-CoA <=> (S)-Hydroxydecanoyl-CoA. (S)-Hydroxydecanoyl-CoA <=> trans-Dec-2-enoyl-CoA + H2O (R04744, EC 4.2.1.17). Catalysed by 3-hydroxyacyl-CoA dehydrogenase / enoyl-CoA hydratase / 3-hydroxybutyryl-CoA epimerase: M8231_12735.
Step 15: (S)-Hydroxydecanoyl-CoA <=> 3-Oxodecanoyl-CoA. (S)-Hydroxydecanoyl-CoA + NAD+ <=> 3-Oxodecanoyl-CoA + NADH + H+ (R04743, EC 1.1.1.35). Catalysed by 3-hydroxyacyl-CoA dehydrogenase: M8231_13085.
Step 16: 3-Oxodecanoyl-CoA <=> Octanoyl-CoA + Acetyl-CoA. Octanoyl-CoA + Acetyl-CoA <=> CoA + 3-Oxodecanoyl-CoA (R03778, EC 2.3.1.16). Catalysed by acetyl-CoA acyltransferase: M8231_00315, M8231_13015.
Step 17: Octanoyl-CoA <=> trans-Oct-2-enoyl-CoA. Octanoyl-CoA + FAD <=> trans-Oct-2-enoyl-CoA + FADH2 (R03777, EC 1.3.8.7, 1.3.8.8, 1.3.99.-). Catalysed by acyl-CoA dehydrogenase: M8231_09480, M8231_12970, M8231_13010, M8231_13055; long-chain-acyl-CoA dehydrogenase: M8231_09545, M8231_11945; acyl-CoA dehydrogenase: M8231_05480.
Step 18: trans-Oct-2-enoyl-CoA <=> (S)-3-Hydroxyoctanoyl-CoA. (S)-3-Hydroxyoctanoyl-CoA <=> trans-Oct-2-enoyl-CoA + H2O (R04746, EC 4.2.1.17). Catalysed by 3-hydroxyacyl-CoA dehydrogenase / enoyl-CoA hydratase / 3-hydroxybutyryl-CoA epimerase: M8231_12735.
Step 19: (S)-3-Hydroxyoctanoyl-CoA <=> 3-Oxooctanoyl-CoA. (S)-3-Hydroxyoctanoyl-CoA + NAD+ <=> 3-Oxooctanoyl-CoA + NADH + H+ (R04745, EC 1.1.1.35). Catalysed by 3-hydroxyacyl-CoA dehydrogenase / enoyl-CoA hydratase / 3-hydroxybutyryl-CoA epimerase: M8231_12735; 3-hydroxyacyl-CoA dehydrogenase: M8231_13085.
Step 20: 3-Oxooctanoyl-CoA <=> Hexanoyl-CoA + Acetyl-CoA. Hexanoyl-CoA + Acetyl-CoA <=> CoA + 3-Oxooctanoyl-CoA (R04747, EC 2.3.1.16). Catalysed by acetyl-CoA acyltransferase: M8231_00315, M8231_13015.
Step 21: Hexanoyl-CoA <=> trans-Hex-2-enoyl-CoA. Hexanoyl-CoA + FAD <=> trans-Hex-2-enoyl-CoA + FADH2 (R04751, EC 1.3.8.7, 1.3.8.8, 1.3.99.-). Catalysed by acyl-CoA dehydrogenase: M8231_09480, M8231_12970, M8231_13010, M8231_13055; long-chain-acyl-CoA dehydrogenase: M8231_09545, M8231_11945; acyl-CoA dehydrogenase: M8231_05480.
Step 22: trans-Hex-2-enoyl-CoA <=> (S)-Hydroxyhexanoyl-CoA. (S)-Hydroxyhexanoyl-CoA <=> trans-Hex-2-enoyl-CoA + H2O (R04749, EC 4.2.1.17). Catalysed by 3-hydroxyacyl-CoA dehydrogenase / enoyl-CoA hydratase / 3-hydroxybutyryl-CoA epimerase: M8231_12735.
Step 23: (S)-Hydroxyhexanoyl-CoA <=> 3-Oxohexanoyl-CoA. (S)-Hydroxyhexanoyl-CoA + NAD+ <=> 3-Oxohexanoyl-CoA + NADH + H+ (R04748, EC 1.1.1.35). Catalysed by 3-hydroxyacyl-CoA dehydrogenase / enoyl-CoA hydratase / 3-hydroxybutyryl-CoA epimerase: M8231_12735; 3-hydroxyacyl-CoA dehydrogenase: M8231_13085.
Step 24: 3-Oxohexanoyl-CoA <=> Butanoyl-CoA + Acetyl-CoA. Acetyl-CoA + Butanoyl-CoA <=> CoA + 3-Oxohexanoyl-CoA (R01177, EC 2.3.1.16, 2.3.1.9). Catalysed by acetyl-CoA C-acetyltransferase: M8231_00315, M8231_03240, M8231_12740, M8231_13015, M8231_13460.
Step 25: Butanoyl-CoA <=> Crotonoyl-CoA. Butanoyl-CoA + FAD <=> FADH2 + Crotonoyl-CoA (R01175, EC 1.3.8.7, 1.3.99.-). Catalysed by acyl-CoA dehydrogenase: M8231_09480, M8231_12970, M8231_13010, M8231_13055; acyl-CoA dehydrogenase: M8231_05480.
Step 26: Crotonoyl-CoA <=> (S)-3-Hydroxybutanoyl-CoA. (S)-3-Hydroxybutanoyl-CoA <=> Crotonoyl-CoA + H2O (R03026, EC 4.2.1.17). Catalysed by 3-hydroxyacyl-CoA dehydrogenase / enoyl-CoA hydratase / 3-hydroxybutyryl-CoA epimerase: M8231_12735.
Step 27: (S)-3-Hydroxybutanoyl-CoA <=> Acetoacetyl-CoA. (S)-3-Hydroxybutanoyl-CoA + NAD+ <=> Acetoacetyl-CoA + NADH + H+ (R01975, EC 1.1.1.35). Catalysed by 3-hydroxyacyl-CoA dehydrogenase / enoyl-CoA hydratase / 3-hydroxybutyryl-CoA epimerase: M8231_12735; 3-hydroxyacyl-CoA dehydrogenase: M8231_13085.
Step 28: Acetoacetyl-CoA <=> Acetyl-CoA. 2 Acetyl-CoA <=> CoA + Acetoacetyl-CoA (R00238, EC 2.3.1.16, 2.3.1.9). Catalysed by acetyl-CoA C-acetyltransferase: M8231_00315, M8231_03240, M8231_12740, M8231_13015, M8231_13460.

## Tetrahydrofolate biosynthesis, GTP => THF (module M00126, complete in this genome)
Step 1: GTP <=> Formamidopyrimidine nucleoside triphosphate. GTP + H2O <=> Formamidopyrimidine nucleoside triphosphate (R00428, EC 3.5.4.16). Catalysed by GTP cyclohydrolase IA: folE (M8231_01630), folE (M8231_10965).
Step 2: Formamidopyrimidine nucleoside triphosphate <=> 2,5-Diaminopyrimidine nucleoside triphosphate. Formamidopyrimidine nucleoside triphosphate + H2O <=> 2,5-Diaminopyrimidine nucleoside triphosphate + Formate (R05046, EC 3.5.4.16). Catalysed by GTP cyclohydrolase IA: folE.
Step 3: 2,5-Diaminopyrimidine nucleoside triphosphate <=> 2,5-Diamino-6-(5'-triphosphoryl-3',4'-trihydroxy-2'-oxopentyl)-amino-4-oxopyrimidine (R05048, EC 3.5.4.16). Catalysed by GTP cyclohydrolase IA: folE.
Step 4: 2,5-Diamino-6-(5'-triphosphoryl-3',4'-trihydroxy-2'-oxopentyl)-amino-4-oxopyrimidine <=> 7,8-Dihydroneopterin 3'-triphosphate. 7,8-Dihydroneopterin 3'-triphosphate + H2O <=> 2,5-Diamino-6-(5'-triphosphoryl-3',4'-trihydroxy-2'-oxopentyl)-amino-4-oxopyrimidine (R04639, EC 3.5.4.16). Catalysed by GTP cyclohydrolase IA: folE.
Step 5: 7,8-Dihydroneopterin 3'-triphosphate <=> Dihydroneopterin phosphate. Reaction R04638. No gene is listed for this step.
Step 6: Dihydroneopterin phosphate <=> 7,8-Dihydroneopterin. Reaction R04621. No gene is listed for this step.
  Alternative to steps 5-6: 7,8-Dihydroneopterin 3'-triphosphate <=> 7,8-Dihydroneopterin. 7,8-Dihydroneopterin 3'-triphosphate + 3 H2O <=> 7,8-Dihydroneopterin + 3 Orthophosphate (R04620, EC 3.1.3.1). Catalysed by alkaline phosphatase D: M8231_10200, M8231_12280, family.
Step 7: 7,8-Dihydroneopterin <=> 6-(Hydroxymethyl)-7,8-dihydropterin. 7,8-Dihydroneopterin <=> Glycolaldehyde + 6-(Hydroxymethyl)-7,8-dihydropterin (R03504, EC 4.1.2.25). Catalysed by 7,8-dihydroneopterin aldolase/epimerase/oxygenase: folB (M8231_02840).
Step 8: 6-(Hydroxymethyl)-7,8-dihydropterin <=> 6-Hydroxymethyl-7,8-dihydropterin diphosphate. ATP + 6-(Hydroxymethyl)-7,8-dihydropterin <=> AMP + 6-Hydroxymethyl-7,8-dihydropterin diphosphate (R03503, EC 2.7.6.3). Catalysed by 2-amino-4-hydroxy-6-hydroxymethyldihydropteridine diphosphokinase: folK (M8231_07625).
Step 9: From the product of step 7: 6-(Hydroxymethyl)-7,8-dihydropterin <=> Dihydropteroate. 6-(Hydroxymethyl)-7,8-dihydropterin + 4-Aminobenzoate <=> Dihydropteroate + H2O (R03066, EC 2.5.1.15). Catalysed by dihydropteroate synthase: folP (M8231_14165).
Step 10: From the product of step 8: 6-Hydroxymethyl-7,8-dihydropterin diphosphate <=> Dihydropteroate. 6-Hydroxymethyl-7,8-dihydropterin diphosphate + 4-Aminobenzoate <=> Diphosphate + Dihydropteroate (R03067, EC 2.5.1.15). Catalysed by dihydropteroate synthase: folP.
Step 11: Dihydropteroate <=> Dihydrofolate. ATP + Dihydropteroate + L-Glutamate <=> ADP + Orthophosphate + Dihydrofolate (R02237, EC 6.3.2.12, 6.3.2.17). Catalysed by dihydrofolate synthase / folylpolyglutamate synthase: M8231_00635.
Step 12: Dihydrofolate <=> Tetrahydrofolate. Tetrahydrofolate + NAD+ <=> Dihydrofolate + NADH + H+ (R00936, EC 1.5.1.3). Catalysed by dihydrofolate reductase: M8231_06670. Alternatively: Tetrahydrofolate + NADP+ <=> Dihydrofolate + NADPH + H+ (R00939, EC 1.5.1.3). Catalysed by dihydrofolate reductase: M8231_06670.

## De novo purine biosynthesis, PRPP + glutamine => IMP (module M00048, complete in this genome)
Step 1: 5-Phospho-alpha-D-ribose 1-diphosphate + L-Glutamine <=> 5-Phosphoribosylamine. 5-Phosphoribosylamine + Diphosphate + L-Glutamate <=> L-Glutamine + 5-Phospho-alpha-D-ribose 1-diphosphate + H2O (R01072, EC 2.4.2.14). Catalysed by amidophosphoribosyltransferase: purF (M8231_09300).
Step 2: 5-Phosphoribosylamine <=> 5'-Phosphoribosylglycinamide. ATP + 5-Phosphoribosylamine + Glycine <=> ADP + Orthophosphate + 5'-Phosphoribosylglycinamide (R04144, EC 6.3.4.13). Catalysed by phosphoribosylamine---glycine ligase: purD (M8231_09930).
Step 3: 5'-Phosphoribosylglycinamide <=> 5'-Phosphoribosyl-N-formylglycinamide. 10-Formyltetrahydrofolate + 5'-Phosphoribosylglycinamide <=> Tetrahydrofolate + 5'-Phosphoribosyl-N-formylglycinamide (R04325, EC 2.1.2.2). Catalysed by phosphoribosylglycinamide formyltransferase 1: purN (M8231_06000). Alternatively: Formate + ATP + 5'-Phosphoribosylglycinamide <=> ADP + Orthophosphate + 5'-Phosphoribosyl-N-formylglycinamide (R06974, EC 6.3.1.21). Catalysed by phosphoribosylglycinamide formyltransferase 2: purT (M8231_04875).
Step 4: 5'-Phosphoribosyl-N-formylglycinamide <=> 2-(Formamido)-N1-(5'-phosphoribosyl)acetamidine. ATP + 5'-Phosphoribosyl-N-formylglycinamide + L-Glutamine + H2O <=> ADP + Orthophosphate + 2-(Formamido)-N1-(5'-phosphoribosyl)acetamidine + L-Glutamate (R04463, EC 6.3.5.3). Catalysed by phosphoribosylformylglycinamidine synthase subunit PurS: purS (M8231_12200); phosphoribosylformylglycinamidine synthase subunit PurQ / glutaminase: purQ (M8231_12225); phosphoribosylformylglycinamidine synthase subunit PurL: purL (M8231_12260).
Step 5: 2-(Formamido)-N1-(5'-phosphoribosyl)acetamidine <=> Aminoimidazole ribotide. ATP + 2-(Formamido)-N1-(5'-phosphoribosyl)acetamidine <=> ADP + Orthophosphate + Aminoimidazole ribotide (R04208, EC 6.3.3.1). Catalysed by phosphoribosylformylglycinamidine cyclo-ligase: purM (M8231_06005).
Step 6: Aminoimidazole ribotide <=> 5-Carboxyamino-1-(5-phospho-D-ribosyl)imidazole. ATP + Aminoimidazole ribotide + HCO3- <=> ADP + Orthophosphate + 5-Carboxyamino-1-(5-phospho-D-ribosyl)imidazole (R07404, EC 6.3.4.18). Catalysed by 5-(carboxyamino)imidazole ribonucleotide synthase: M8231_05035.
Step 7: 5-Carboxyamino-1-(5-phospho-D-ribosyl)imidazole <=> 1-(5-Phospho-D-ribosyl)-5-amino-4-imidazolecarboxylate (R07405, EC 5.4.99.18). Catalysed by 5-(carboxyamino)imidazole ribonucleotide mutase: purE (M8231_05030).
Step 8: 1-(5-Phospho-D-ribosyl)-5-amino-4-imidazolecarboxylate <=> 1-(5'-Phosphoribosyl)-5-amino-4-(N-succinocarboxamide)-imidazole. ATP + 1-(5-Phospho-D-ribosyl)-5-amino-4-imidazolecarboxylate + L-Aspartate <=> ADP + Orthophosphate + 1-(5'-Phosphoribosyl)-5-amino-4-(N-succinocarboxamide)-imidazole (R04591, EC 6.3.2.6). Catalysed by phosphoribosylaminoimidazole-succinocarboxamide synthase: M8231_12195.
Step 9: 1-(5'-Phosphoribosyl)-5-amino-4-(N-succinocarboxamide)-imidazole <=> 1-(5'-Phosphoribosyl)-5-amino-4-imidazolecarboxamide. 1-(5'-Phosphoribosyl)-5-amino-4-(N-succinocarboxamide)-imidazole <=> Fumarate + 1-(5'-Phosphoribosyl)-5-amino-4-imidazolecarboxamide (R04559, EC 4.3.2.2). Catalysed by adenylosuccinate lyase: purB (M8231_12175).
Step 10: 1-(5'-Phosphoribosyl)-5-amino-4-imidazolecarboxamide <=> 1-(5'-Phosphoribosyl)-5-formamido-4-imidazolecarboxamide. 10-Formyltetrahydrofolate + 1-(5'-Phosphoribosyl)-5-amino-4-imidazolecarboxamide <=> Tetrahydrofolate + 1-(5'-Phosphoribosyl)-5-formamido-4-imidazolecarboxamide (R04560, EC 2.1.2.3). Catalysed by phosphoribosylaminoimidazolecarboxamide formyltransferase / IMP cyclohydrolase: purH (M8231_13390).
Step 11: 1-(5'-Phosphoribosyl)-5-formamido-4-imidazolecarboxamide <=> IMP. IMP + H2O <=> 1-(5'-Phosphoribosyl)-5-formamido-4-imidazolecarboxamide (R01127, EC 3.5.4.10). Catalysed by phosphoribosylaminoimidazolecarboxamide formyltransferase / IMP cyclohydrolase: purH.

## Histidine biosynthesis, PRPP => histidine (module M00026, complete in this genome)
Step 1: 5-Phospho-alpha-D-ribose 1-diphosphate <=> 1-(5-Phospho-D-ribosyl)-ATP. 1-(5-Phospho-D-ribosyl)-ATP + Diphosphate <=> ATP + 5-Phospho-alpha-D-ribose 1-diphosphate (R01071, EC 2.4.2.17). Catalysed by ATP phosphoribosyltransferase: hisG (M8231_10480).
Step 2: 1-(5-Phospho-D-ribosyl)-ATP <=> Phosphoribosyl-AMP. 1-(5-Phospho-D-ribosyl)-ATP + H2O <=> Phosphoribosyl-AMP + Diphosphate (R04035, EC 3.6.1.31). Catalysed by phosphoribosyl-AMP cyclohydrolase / phosphoribosyl-ATP pyrophosphohydrolase: hisIE (M8231_10510).
Step 3: Phosphoribosyl-AMP <=> 5-(5-Phospho-D-ribosylaminoformimino)-1-(5-phosphoribosyl)-imidazole-4-carboxamide. Phosphoribosyl-AMP + H2O <=> 5-(5-Phospho-D-ribosylaminoformimino)-1-(5-phosphoribosyl)-imidazole-4-carboxamide (R04037, EC 3.5.4.19). Catalysed by phosphoribosyl-AMP cyclohydrolase / phosphoribosyl-ATP pyrophosphohydrolase: hisIE.
Step 4: 5-(5-Phospho-D-ribosylaminoformimino)-1-(5-phosphoribosyl)-imidazole-4-carboxamide <=> N-(5'-Phospho-D-1'-ribulosylformimino)-5-amino-1-(5''-phospho-D-ribosyl)-4-imidazolecarboxamide (R04640, EC 5.3.1.16). Catalysed by phosphoribosylformimino-5-aminoimidazole carboxamide ribotide isomerase: hisA (M8231_10500).
Step 5: N-(5'-Phospho-D-1'-ribulosylformimino)-5-amino-1-(5''-phospho-D-ribosyl)-4-imidazolecarboxamide <=> D-erythro-1-(Imidazol-4-yl)glycerol 3-phosphate. N-(5'-Phospho-D-1'-ribulosylformimino)-5-amino-1-(5''-phospho-D-ribosyl)-4-imidazolecarboxamide + L-Glutamine <=> D-erythro-1-(Imidazol-4-yl)glycerol 3-phosphate + 1-(5'-Phosphoribosyl)-5-amino-4-imidazolecarboxamide + L-Glutamate (R04558, EC 4.3.2.10). Catalysed by imidazole glycerol-phosphate synthase subunit HisF: hisF (M8231_10505); imidazole glycerol-phosphate synthase subunit HisH: hisH (M8231_10495).
Step 6: D-erythro-1-(Imidazol-4-yl)glycerol 3-phosphate <=> 3-(Imidazol-4-yl)-2-oxopropyl phosphate. D-erythro-1-(Imidazol-4-yl)glycerol 3-phosphate <=> 3-(Imidazol-4-yl)-2-oxopropyl phosphate + H2O (R03457, EC 4.2.1.19). Catalysed by imidazoleglycerol-phosphate dehydratase / histidinol-phosphatase: hisB (M8231_10490).
Step 7: 3-(Imidazol-4-yl)-2-oxopropyl phosphate <=> L-Histidinol phosphate. L-Histidinol phosphate + 2-Oxoglutarate <=> 3-(Imidazol-4-yl)-2-oxopropyl phosphate + L-Glutamate (R03243, EC 2.6.1.9). Catalysed by histidinol-phosphate aminotransferase: hisC (M8231_12875).
Step 8: L-Histidinol phosphate <=> L-Histidinol. L-Histidinol phosphate + H2O <=> L-Histidinol + Orthophosphate (R03013, EC 3.1.3.15). Catalysed by imidazoleglycerol-phosphate dehydratase / histidinol-phosphatase: hisB.
Step 9: L-Histidinol <=> L-Histidinal. L-Histidinol + NAD+ <=> L-Histidinal + NADH + H+ (R03012, EC 1.1.1.23). Catalysed by histidinol dehydrogenase: hisD (M8231_10485).
Step 10: L-Histidinal <=> L-Histidine. L-Histidinal + H2O + NAD+ <=> L-Histidine + NADH + H+ (R01163, EC 1.1.1.23). Catalysed by histidinol dehydrogenase: hisD.

## Lysine biosynthesis, succinyl-DAP pathway, aspartate => lysine (module M00016, complete in this genome)
Step 1: L-Aspartate <=> 4-Phospho-L-aspartate. ATP + L-Aspartate <=> ADP + 4-Phospho-L-aspartate (R00480, EC 2.7.2.4). Catalysed by aspartate kinase: M8231_14120.
Step 2: 4-Phospho-L-aspartate <=> L-Aspartate 4-semialdehyde. L-Aspartate 4-semialdehyde + Orthophosphate + NADP+ <=> 4-Phospho-L-aspartate + NADPH + H+ (R02291, EC 1.2.1.11). Catalysed by aspartate-semialdehyde dehydrogenase: M8231_13900.
Step 3: L-Aspartate 4-semialdehyde <=> (2S,4S)-4-Hydroxy-2,3,4,5-tetrahydrodipicolinate. L-Aspartate 4-semialdehyde + Pyruvate <=> (2S,4S)-4-Hydroxy-2,3,4,5-tetrahydrodipicolinate + H2O (R10147, EC 4.3.3.7). Catalysed by 4-hydroxy-tetrahydrodipicolinate synthase: dapA (M8231_07645), M8231_08585.
Step 4: (2S,4S)-4-Hydroxy-2,3,4,5-tetrahydrodipicolinate <=> 2,3,4,5-Tetrahydrodipicolinate. 2,3,4,5-Tetrahydrodipicolinate + NAD+ + H2O <=> (2S,4S)-4-Hydroxy-2,3,4,5-tetrahydrodipicolinate + NADH + H+ (R04198, EC 1.17.1.8). Catalysed by 4-hydroxy-tetrahydrodipicolinate reductase: dapB (M8231_16080). Alternatively: 2,3,4,5-Tetrahydrodipicolinate + NADP+ + H2O <=> (2S,4S)-4-Hydroxy-2,3,4,5-tetrahydrodipicolinate + NADPH + H+ (R04199, EC 1.17.1.8). Catalysed by 4-hydroxy-tetrahydrodipicolinate reductase: dapB.
Step 5: 2,3,4,5-Tetrahydrodipicolinate <=> N-Succinyl-2-L-amino-6-oxoheptanedioate. Succinyl-CoA + 2,3,4,5-Tetrahydrodipicolinate + H2O <=> CoA + N-Succinyl-2-L-amino-6-oxoheptanedioate (R04365, EC 2.3.1.117). Catalysed by 2,3,4,5-tetrahydropyridine-2,6-dicarboxylate N-succinyltransferase: dapD (M8231_01075).
Step 6: N-Succinyl-2-L-amino-6-oxoheptanedioate <=> N-Succinyl-LL-2,6-diaminoheptanedioate. N-Succinyl-LL-2,6-diaminoheptanedioate + 2-Oxoglutarate <=> N-Succinyl-2-L-amino-6-oxoheptanedioate + L-Glutamate (R04475, EC 2.6.1.17). Catalysed by acetylornithine/N-succinyldiaminopimelate aminotransferase: M8231_13190.
Step 7: N-Succinyl-LL-2,6-diaminoheptanedioate <=> LL-2,6-Diaminoheptanedioate. N-Succinyl-LL-2,6-diaminoheptanedioate + H2O <=> Succinate + LL-2,6-Diaminoheptanedioate (R02734, EC 3.5.1.18). Catalysed by succinyl-diaminopimelate desuccinylase: dapE (M8231_13230).
Step 8: LL-2,6-Diaminoheptanedioate <=> meso-2,6-Diaminoheptanedioate (R02735, EC 5.1.1.7). Catalysed by diaminopimelate epimerase: dapF (M8231_15215).
Step 9: meso-2,6-Diaminoheptanedioate <=> L-Lysine. meso-2,6-Diaminoheptanedioate <=> L-Lysine + CO2 (R00451, EC 4.1.1.20). Catalysed by diaminopimelate decarboxylase: lysA (M8231_12780).
